Citrate cycle (TCA cycle) in Brevibacterium aurantiacum
Subsystem of KBase model GCF_001729525.1, a genome-scale metabolic model of Brevibacterium aurantiacum. It holds 11 reactions and 11 genes.
The model file names no subsystems; reactions are grouped by the subsystem or pathway that their identifiers have in BiGG, VMH, KEGG or MetaCyc, so a group may be only a fragment of its pathway.

reaction | equation | compartment | EC | gene rule | PMID
rxn00248_c0: (S)-malate:NAD+ oxidoreductase | NAD + L-Malate <-> NADH + Oxaloacetate + H+ | cytosol | 1.1.1.299, 1.1.1.37 | BLSMQ_RS15515 and BLSMQ_RS02570 | -
rxn00256_c0: acetyl-CoA:oxaloacetate C-acetyltransferase (thioester-hydrolysing) | H2O + Acetyl-CoA + Oxaloacetate -> CoA + H+ + Citrate | cytosol | 2.3.3.1, 2.3.3.16, 2.3.3.3 | BLSMQ_RS08320 | -
rxn00974_c0: citrate hydro-lyase (cis-aconitate-forming) | Citrate <-> H2O + cis-Aconitate | cytosol | 4.2.1.3, 4.2.1.4 | BLSMQ_RS03505 and BLSMQ_RS11610 | -
rxn01388_c0: isocitrate hydro-lyase (cis-aconitate-forming) | Isocitrate <-> H2O + cis-Aconitate | cytosol | 4.2.1.3 | BLSMQ_RS03505 and BLSMQ_RS11610 | -
rxn00285_c0: Succinate:CoA ligase (ADP-forming) | ATP + CoA + Succinate <-> ADP + Phosphate + Succinyl-CoA | cytosol | 6.2.1.5 | BLSMQ_RS14270 and BLSMQ_RS14265 | -
rxn01872_c0: succinyl-CoA:enzyme N6-(dihydrolipoyl)lysine S-succinyltransferase | Succinyl-CoA + Dihydrolipoamide <-> CoA + S-Succinyldihydrolipoamide | cytosol | 2.3.1.61 | BLSMQ_RS08555 | -
rxn02376_c0: 3-Carboxy-1-hydroxypropyl-ThPP:lipoamde | Lipoamide + 3-Carboxy-1-hydroxypropyl-ThPP <-> TPP + S-Succinyldihydrolipoamide | cytosol | 1.2.4.2 | BLSMQ_RS08555 | -
rxn00441_c0: 2-Oxoglutarate:Thiamin diphosphate 2-oxidoreductase(decarboxylating | 2-Oxoglutarate + TPP + H+ -> CO2 + 3-Carboxy-1-hydroxypropyl-ThPP | cytosol | 1.2.4.2 | BLSMQ_RS08555 | -
rxn00799_c0: (S)-malate hydro-lyase (fumarate-forming) | L-Malate <-> H2O + Fumarate | cytosol | 4.2.1.2 | BLSMQ_RS01390 or BLSMQ_RS07705 | -
rxn01387_c0: Isocitrate:NADP+ oxidoreductase (decarboxylating) | NADP + Isocitrate <-> NADPH + H+ + Oxalosuccinate | cytosol | 1.1.1.42 | BLSMQ_RS08235 | -
rxn00199_c0: oxalosuccinate carboxy-lyase (2-oxoglutarate-forming) | H+ + Oxalosuccinate -> CO2 + 2-Oxoglutarate | cytosol | 1.1.1.42, 4.1.1.- | BLSMQ_RS08235 | -

Genes: BLSMQ_RS08235, BLSMQ_RS08555, BLSMQ_RS15515, BLSMQ_RS02570, BLSMQ_RS14270, BLSMQ_RS14265, BLSMQ_RS01390, BLSMQ_RS07705, BLSMQ_RS03505, BLSMQ_RS11610, BLSMQ_RS08320